1174_or_mb1_mdr_rdr_dp_mb2_lib_bz_fix (JorgeAEP/JorgeEspejel_MasterThesis): Membrane Lipid Metabolism
Organism: an organism or community that the file does not name
56 reactions and 39 genes.
The model file names no subsystems; reactions are grouped by the subsystem or pathway that their identifiers have in BiGG, VMH, KEGG or MetaCyc, so a group may be only a fragment of its pathway.

1. Acyl-CoA dehydrogenase (octadecanoyl-CoA)
   Flavin adenine dinucleotide oxidized + Stearoyl-CoA (n-C18:0CoA) <-> Flavin adenine dinucleotide reduced + Trans-Octadec-2-enoyl-CoA  (cytosol)
   Genes: CMLODL_00838 or CMLODL_02740 or CMLODL_03543 or CMLODL_04387 or CMLODL_04559

2. 3-cis-2-trans-enoyl-CoA isomerase, EC 5.3.3.8
   Octadecenoyl-CoA (n-C18:1CoA) <-> Trans-Octadec-2-enoyl-CoA  (cytosol)
   Genes: CMLODL_00770 or CMLODL_01930 or CMLODL_03528 or CMLODL_03545 or CMLODL_04542 or CMLODL_05105

3. 3-hydroxyacyl-CoA dehydratase (3-hydroxyoctadecanoyl-CoA), EC 4.2.1.134, 4.2.1.17
   (S)-3-Hydroxyoctadecanoyl-CoA <-> H2O + Trans-Octadec-2-enoyl-CoA  (cytosol)
   Genes: CMLODL_00013 or CMLODL_00770 or CMLODL_01930 or CMLODL_03528 or CMLODL_03545 or CMLODL_04174 or CMLODL_04542 or CMLODL_05105

4. 3-cis-2-trans-enoyl-CoA isomerase, EC 5.3.3.8
   Tetradecenoyl-CoA (n-C14:1CoA) <-> Trans-Tetradec-2-enoyl-CoA  (cytosol)
   Genes: CMLODL_00770 or CMLODL_01930 or CMLODL_03528 or CMLODL_03545 or CMLODL_04542 or CMLODL_05105

5. Acyl-CoA dehydrogenase (tetradecanoyl-CoA), EC 1.3.3.6, 1.3.8.7, 1.3.8.8, 1.3.8.9, 1.3.99.-, 1.3.99.3
   Flavin adenine dinucleotide oxidized + Tetradecanoyl-CoA (n-C14:0CoA) <-> Flavin adenine dinucleotide reduced + Trans-Tetradec-2-enoyl-CoA  (cytosol)
   Genes: CMLODL_00838 or CMLODL_02740 or CMLODL_02846 or CMLODL_03248 or CMLODL_03543 or CMLODL_04559

6. 3-hydroxyacyl-CoA dehydratase (3-hydroxytetradecanoyl-CoA), EC 4.2.1.17, 4.2.1.74
   (S)-3-Hydroxytetradecanoyl-CoA <-> H2O + Trans-Tetradec-2-enoyl-CoA  (cytosol)
   Genes: CMLODL_00013 or CMLODL_00770 or CMLODL_01930 or CMLODL_03528 or CMLODL_03545 or CMLODL_04174 or CMLODL_04431 or CMLODL_04542 or CMLODL_05105

7. 3-cis-2-trans-enoyl-CoA isomerase, EC 5.3.3.8
   Hexadecenoyl-CoA (n-C16:1CoA) <-> Trans-Hexadec-2-enoyl-CoA  (cytosol)
   Genes: CMLODL_00770 or CMLODL_01930 or CMLODL_03528 or CMLODL_03545 or CMLODL_04542 or CMLODL_05105

8. Acyl-CoA dehydrogenase (hexadecanoyl-CoA), EC 1.3.3.6, 1.3.8.7, 1.3.8.8, 1.3.8.9, 1.3.99.-, 1.3.99.3
   Flavin adenine dinucleotide oxidized + Palmitoyl-CoA (n-C16:0CoA) <-> Flavin adenine dinucleotide reduced + Trans-Hexadec-2-enoyl-CoA  (cytosol)
   Genes: CMLODL_00838 or CMLODL_02740 or CMLODL_03543 or CMLODL_04387 or CMLODL_04559

9. 3-hydroxyacyl-CoA dehydratase (3-hydroxyhexadecanoyl-CoA), EC 4.2.1.17, 4.2.1.74
   (S)-3-Hydroxyhexadecanoyl-CoA <-> H2O + Trans-Hexadec-2-enoyl-CoA  (cytosol)
   Genes: CMLODL_00013 or CMLODL_00770 or CMLODL_01930 or CMLODL_03528 or CMLODL_03545 or CMLODL_04174 or CMLODL_04431 or CMLODL_04542 or CMLODL_05105

10. 3-ketoacyl-CoA thiolase
   3-Oxododecanoyl-CoA + Coenzyme A -> Acetyl-CoA + Decanoyl-CoA (n-C10:0CoA)  (cytosol)
   Genes: CMLODL_04711

11. Acetyl-CoA C-acetyltransferase, EC 2.3.1.9
   2 Acetyl-CoA <-> Acetoacetyl-CoA + Coenzyme A  (cytosol)
   Genes: CMLODL_01271 or CMLODL_02907 or CMLODL_02933 or CMLODL_03240 or CMLODL_03448 or CMLODL_03641 or CMLODL_04383 or CMLODL_04711 or CMLODL_05538

12. 3-hydroxyacyl-CoA dehydrogenase (acetoacetyl-CoA), EC 1.1.1.35
   Acetoacetyl-CoA + H+ + Nicotinamide adenine dinucleotide - reduced <-> (S)-3-Hydroxybutanoyl-CoA + Nicotinamide adenine dinucleotide  (cytosol)
   Genes: CMLODL_00013 or CMLODL_03206 or CMLODL_03542

13. 3-hydroxyacyl-CoA dehydratase (3-hydroxybutanoyl-CoA), EC 4.2.1.150, 4.2.1.17, 4.2.1.55
   (S)-3-Hydroxybutanoyl-CoA <-> Crotonoyl-CoA + H2O  (cytosol)
   Genes: CMLODL_00013 or CMLODL_00770 or CMLODL_01930 or CMLODL_03528 or CMLODL_03545 or CMLODL_04174 or CMLODL_04542 or CMLODL_05105

14. Acyl-CoA dehydrogenase (butanoyl-CoA)
   Crotonoyl-CoA + Flavin adenine dinucleotide reduced -> Butanoyl-CoA + Flavin adenine dinucleotide oxidized  (cytosol)
   Genes: CMLODL_03543

15. Acetyl-CoA C-acyltransferase (butanoyl-CoA) (r), EC 2.3.1.16, 2.3.1.9
   Acetyl-CoA + Butanoyl-CoA <-> 3-Oxohexanoyl-CoA + Coenzyme A  (cytosol)
   Genes: CMLODL_02933 or CMLODL_03240 or CMLODL_04383

16. 3-ketoacyl-CoA thiolase
   3-Oxohexanoyl-CoA + Coenzyme A -> Acetyl-CoA + Butanoyl-CoA  (cytosol)
   Genes: CMLODL_04711

17. Acetyl-CoA C-acyltransferase (hexanoyl-CoA) (r), EC 2.3.1.9
   Acetyl-CoA + Hexanoyl-CoA (n-C6:0CoA) <-> 3-Oxooctanoyl-CoA + Coenzyme A  (cytosol)
   Genes: CMLODL_02933 or CMLODL_03240 or CMLODL_04383

18. 3-ketoacyl-CoA thiolase
   3-Oxooctanoyl-CoA + Coenzyme A -> Acetyl-CoA + Hexanoyl-CoA (n-C6:0CoA)  (cytosol)
   Genes: CMLODL_04711

19. Acetyl-CoA C-acyltransferase (octanoyl-CoA) (r), EC 2.3.1.16, 2.3.1.9
   Acetyl-CoA + Octanoyl-CoA (n-C8:0CoA) <-> 3-Oxodecanoyl-CoA + Coenzyme A  (cytosol)
   Genes: CMLODL_02933 or CMLODL_03240 or CMLODL_04383

20. 3-ketoacyl-CoA thiolase
   3-Oxodecanoyl-CoA + Coenzyme A -> Acetyl-CoA + Octanoyl-CoA (n-C8:0CoA)  (cytosol)
   Genes: CMLODL_04711

21. Acetyl-CoA C-acyltransferase (decanoyl-CoA) (r), EC 2.3.1.9
   Acetyl-CoA + Decanoyl-CoA (n-C10:0CoA) <-> 3-Oxododecanoyl-CoA + Coenzyme A  (cytosol)
   Genes: CMLODL_02933 or CMLODL_03240 or CMLODL_04383

22. 3-hydroxyacyl-CoA dehydrogenase (3-oxododecanoyl-CoA), EC 1.1.1.211, 1.1.1.35
   3-Oxododecanoyl-CoA + H+ + Nicotinamide adenine dinucleotide - reduced <-> (S)-3-Hydroxydodecanoyl-CoA + Nicotinamide adenine dinucleotide  (cytosol)
   Genes: CMLODL_00013 or CMLODL_03542 or CMLODL_04385

23. 3-hydroxyacyl-CoA dehydratase (3-hydroxydodecanoyl-CoA), EC 4.2.1.17, 4.2.1.74
   (S)-3-Hydroxydodecanoyl-CoA <-> Trans-Dodec-2-enoyl-CoA + H2O  (cytosol)
   Genes: CMLODL_00013 or CMLODL_00770 or CMLODL_01930 or CMLODL_03528 or CMLODL_03545 or CMLODL_04174 or CMLODL_04542 or CMLODL_05105

24. Acyl-CoA dehydrogenase (dodecanoyl-CoA), EC 1.3.3.6, 1.3.8.7, 1.3.8.8, 1.3.99.-, 1.3.99.3
   Dodecanoyl-CoA (n-C12:0CoA) + Flavin adenine dinucleotide oxidized <-> Trans-Dodec-2-enoyl-CoA + Flavin adenine dinucleotide reduced  (cytosol)
   Genes: CMLODL_00838 or CMLODL_02740 or CMLODL_02846 or CMLODL_03248 or CMLODL_03543 or CMLODL_04559

25. 3-hydroxyacyl-CoA dehydrogenase (3-oxododecanoyl-CoA), EC 1.1.1.211, 1.1.1.35
   (S)-3-Hydroxydodecanoyl-CoA + Nicotinamide adenine dinucleotide -> 3-Oxododecanoyl-CoA + H+ + Nicotinamide adenine dinucleotide - reduced  (cytosol)
   Genes: CMLODL_00013 or CMLODL_03206

26. Acetyl-CoA C-acyltransferase (dodecanoyl-CoA) (r), EC 2.3.1.16, 2.3.1.9
   Acetyl-CoA + Dodecanoyl-CoA (n-C12:0CoA) <-> 3-Oxotetradecanoyl-CoA + Coenzyme A  (cytosol)
   Genes: CMLODL_02933 or CMLODL_03240

27. 3-ketoacyl-CoA thiolase
   3-Oxotetradecanoyl-CoA + Coenzyme A -> Acetyl-CoA + Dodecanoyl-CoA (n-C12:0CoA)  (cytosol)
   Genes: CMLODL_04711

28. Acetyl-CoA C-acyltransferase (tetradecanoyl-CoA) (r), EC 2.3.1.155, 2.3.1.16, 2.3.1.9
   Acetyl-CoA + Tetradecanoyl-CoA (n-C14:0CoA) <-> 3-Oxohexadecanoyl-CoA + Coenzyme A  (cytosol)
   Genes: CMLODL_02933 or CMLODL_03240 or CMLODL_04383

29. 3-ketoacyl-CoA thiolase
   3-Oxohexadecanoyl-CoA + Coenzyme A -> Acetyl-CoA + Tetradecanoyl-CoA (n-C14:0CoA)  (cytosol)
   Genes: CMLODL_04711

30. Acetyl-CoA acyltransferase (hexadecanoyl-CoA), (r)
   3-Oxooctadecanoyl-CoA + Coenzyme A <-> Acetyl-CoA + Palmitoyl-CoA (n-C16:0CoA)  (cytosol)
   Genes: CMLODL_02933 or CMLODL_03240 or CMLODL_04711

31. Acetyl-CoA carboxylase, EC 6.4.1.2
   Acetyl-CoA + ATP + Bicarbonate -> ADP + H+ + Malonyl CoA + Phosphate  (cytosol)
   Genes: CMLODL_01058 or CMLODL_01059 or CMLODL_01239 or CMLODL_04694 or (CMLODL_01058 and CMLODL_01059) or (CMLODL_01058 and CMLODL_04694) or (CMLODL_01059 and CMLODL_01989) or (CMLODL_01059 and CMLODL_04694) or (CMLODL_01989 and CMLODL_03823 and CMLODL_04209) or (CMLODL_01989 and CMLODL_04209 and CMLODL_04210) or (CMLODL_01989 and CMLODL_03823 and CMLODL_04209 and CMLODL_04210)

32. Acetyl-CoA:oxalate CoA-transferase
   Acetyl-CoA + Oxalate <-> Acetate + Oxalyl-CoA  (cytosol)
   Genes: CMLODL_03742

33. Acetyl-CoA C-acyltransferase (3-oxovaleryl-CoA)
   Acetyl-CoA + Propanoyl-CoA <-> 3-Ocopentanoyl-CoA + Coenzyme A  (cytosol)
   Genes: CMLODL_02933 or CMLODL_03240 or CMLODL_04711

34. 3-hydroxyacyl-CoA dehydrogenase (3-hydroxyacyl-CoA dehydrogenase (3-oxovaleryl-CoA))
   3-Ocopentanoyl-CoA + H+ + Nicotinamide adenine dinucleotide - reduced <-> 3-Hydroxypentoyl-CoA + Nicotinamide adenine dinucleotide  (cytosol)
   Genes: CMLODL_03206 or CMLODL_03542

35. 3-hydroxyacyl-CoA dehydratase (3-hydroxypentanoyl-CoA)
   3-Hydroxypentoyl-CoA <-> H2O + Pent-2-enoyl-CoA  (cytosol)
   Genes: CMLODL_00770 or CMLODL_01930 or CMLODL_03528 or CMLODL_03545 or CMLODL_04174 or CMLODL_04542 or CMLODL_05105

36. 3-hydroxyacyl-CoA dehydrogenase (3-oxohexadecanoyl-CoA), EC 1.1.1.211, 1.1.1.35
   3-Oxohexadecanoyl-CoA + H+ + Nicotinamide adenine dinucleotide - reduced <-> (S)-3-Hydroxyhexadecanoyl-CoA + Nicotinamide adenine dinucleotide  (cytosol)
   Genes: CMLODL_00013 or CMLODL_03542 or CMLODL_04385

37. 3-hydroxyacyl-CoA dehydrogenase (3-oxohexadecanoyl-CoA), EC 1.1.1.211, 1.1.1.35
   (S)-3-Hydroxyhexadecanoyl-CoA + Nicotinamide adenine dinucleotide -> 3-Oxohexadecanoyl-CoA + H+ + Nicotinamide adenine dinucleotide - reduced  (cytosol)
   Genes: CMLODL_00013 or CMLODL_03206

38. 3-hydroxyacyl-CoA dehydrogenase (3-oxotetradecanoyl-CoA), EC 1.1.1.211, 1.1.1.35
   3-Oxotetradecanoyl-CoA + H+ + Nicotinamide adenine dinucleotide - reduced <-> (S)-3-Hydroxytetradecanoyl-CoA + Nicotinamide adenine dinucleotide  (cytosol)
   Genes: CMLODL_00013 or CMLODL_03542 or CMLODL_04385

39. 3-hydroxyacyl-CoA dehydrogenase (3-oxotetradecanoyl-CoA), EC 1.1.1.211, 1.1.1.35
   (S)-3-Hydroxytetradecanoyl-CoA + Nicotinamide adenine dinucleotide -> 3-Oxotetradecanoyl-CoA + H+ + Nicotinamide adenine dinucleotide - reduced  (cytosol)
   Genes: CMLODL_00013 or CMLODL_03206

40. Acyl-CoA dehydrogenase (octanoyl-CoA), EC 1.3.3.6, 1.3.8.7, 1.3.8.8, 1.3.99.-, 1.3.99.3
   Flavin adenine dinucleotide oxidized + Octanoyl-CoA (n-C8:0CoA) <-> Flavin adenine dinucleotide reduced + Trans-Oct-2-enoyl-CoA  (cytosol)
   Genes: CMLODL_00838 or CMLODL_02740 or CMLODL_03248 or CMLODL_03543 or CMLODL_04559

41. 3-hydroxyacyl-CoA dehydratase (3-hydroxyoctanoyl-CoA), EC 4.2.1.17, 4.2.1.74
   (S)-3-Hydroxyoctanoyl-CoA <-> H2O + Trans-Oct-2-enoyl-CoA  (cytosol)
   Genes: CMLODL_00013 or CMLODL_00770 or CMLODL_01930 or CMLODL_03528 or CMLODL_03545 or CMLODL_04174 or CMLODL_04431 or CMLODL_04542 or CMLODL_05105

42. 3-hydroxyacyl-CoA dehydrogenase (3-oxodecanoyl-CoA), EC 1.1.1.211, 1.1.1.35
   3-Oxodecanoyl-CoA + H+ + Nicotinamide adenine dinucleotide - reduced <-> (S)-3-Hydroxydecanoyl-CoA + Nicotinamide adenine dinucleotide  (cytosol)
   Genes: CMLODL_00013 or CMLODL_03542 or CMLODL_04385

43. 3-hydroxyacyl-CoA dehydratase (3-hydroxydecanoyl-CoA), EC 4.2.1.17, 4.2.1.74
   (S)-3-Hydroxydecanoyl-CoA <-> Trans-Dec-2-enoyl-CoA + H2O  (cytosol)
   Genes: CMLODL_00013 or CMLODL_00770 or CMLODL_01930 or CMLODL_03528 or CMLODL_03545 or CMLODL_04174 or CMLODL_04431 or CMLODL_04542 or CMLODL_05105

44. Acyl-CoA dehydrogenase (decanoyl-CoA), EC 1.3.99.3
   Decanoyl-CoA (n-C10:0CoA) + Flavin adenine dinucleotide oxidized <-> Trans-Dec-2-enoyl-CoA + Flavin adenine dinucleotide reduced  (cytosol)
   Genes: CMLODL_00838 or CMLODL_02740 or CMLODL_02846 or CMLODL_03248 or CMLODL_03543 or CMLODL_04559

45. 3-hydroxyacyl-CoA dehydrogenase (3-oxodecanoyl-CoA), EC 1.1.1.211, 1.1.1.35
   (S)-3-Hydroxydecanoyl-CoA + Nicotinamide adenine dinucleotide -> 3-Oxodecanoyl-CoA + H+ + Nicotinamide adenine dinucleotide - reduced  (cytosol)
   Genes: CMLODL_00013 or CMLODL_03206

46. Acyl-CoA dehydrogenase (hexanoyl-CoA), EC 1.3.99.3
   Flavin adenine dinucleotide oxidized + Hexanoyl-CoA (n-C6:0CoA) <-> Flavin adenine dinucleotide reduced + Trans-Hex-2-enoyl-CoA  (cytosol)
   Genes: CMLODL_00838 or CMLODL_02740 or CMLODL_03248 or CMLODL_03543 or CMLODL_04559 or CMLODL_04708

47. 3-hydroxyacyl-CoA dehydratase (3-hydroxyhexanoyl-CoA), EC 4.2.1.17, 4.2.1.74
   (S)-3-Hydroxyhexanoyl-CoA <-> H2O + Trans-Hex-2-enoyl-CoA  (cytosol)
   Genes: CMLODL_00013 or CMLODL_00770 or CMLODL_01930 or CMLODL_03528 or CMLODL_03545 or CMLODL_04174 or CMLODL_04431 or CMLODL_04542 or CMLODL_05105

48. 3-hydroxyacyl-CoA dehydrogenase (3-oxooctanoyl-CoA), EC 1.1.1.211, 1.1.1.35
   3-Oxooctanoyl-CoA + H+ + Nicotinamide adenine dinucleotide - reduced <-> (S)-3-Hydroxyoctanoyl-CoA + Nicotinamide adenine dinucleotide  (cytosol)
   Genes: CMLODL_00013 or CMLODL_03542 or CMLODL_04385

49. 3-hydroxyacyl-CoA dehydrogenase (3-oxooctanoyl-CoA), EC 1.1.1.211, 1.1.1.35
   (S)-3-Hydroxyoctanoyl-CoA + Nicotinamide adenine dinucleotide -> 3-Oxooctanoyl-CoA + H+ + Nicotinamide adenine dinucleotide - reduced  (cytosol)
   Genes: CMLODL_00013 or CMLODL_03206

50. Acyl-CoA dehydrogenase (butanoyl-CoA), EC 1.3.3.6, 1.3.8.1, 1.3.8.7, 1.3.99.-, 1.3.99.3
   Butanoyl-CoA + Flavin adenine dinucleotide oxidized -> Crotonoyl-CoA + Flavin adenine dinucleotide reduced  (cytosol)
   Genes: CMLODL_00838 or CMLODL_02740 or CMLODL_03543 or CMLODL_04559 or CMLODL_04708

51. 3-hydroxyacyl-CoA dehydrogenase (3-oxohexanoyl-CoA), EC 1.1.1.211, 1.1.1.35
   3-Oxohexanoyl-CoA + H+ + Nicotinamide adenine dinucleotide - reduced <-> (S)-3-Hydroxyhexanoyl-CoA + Nicotinamide adenine dinucleotide  (cytosol)
   Genes: CMLODL_00013 or CMLODL_03542 or CMLODL_04385

52. 3-hydroxyacyl-CoA dehydrogenase (3-oxohexanoyl-CoA), EC 1.1.1.211, 1.1.1.35
   (S)-3-Hydroxyhexanoyl-CoA + Nicotinamide adenine dinucleotide -> 3-Oxohexanoyl-CoA + H+ + Nicotinamide adenine dinucleotide - reduced  (cytosol)
   Genes: CMLODL_00013 or CMLODL_03206

53. 3-hydroxyacyl-CoA dehydrogenase (acetoacetyl-CoA), EC 1.1.1.35
   (S)-3-Hydroxybutanoyl-CoA + Nicotinamide adenine dinucleotide -> Acetoacetyl-CoA + H+ + Nicotinamide adenine dinucleotide - reduced  (cytosol)
   Genes: CMLODL_00013 or CMLODL_03206 or CMLODL_04424

54. 3-ketoacyl-CoA thiolase, EC 2.3.1.9
   Acetoacetyl-CoA + Coenzyme A -> 2 Acetyl-CoA  (cytosol)
   Genes: CMLODL_04711

55. 3-hydroxyacyl-CoA dehydrogenase (3-oxooctadecanoyl-CoA), peroxisomal, EC 1.1.1.35
   3-Oxooctadecanoyl-CoA + H+ + Nicotinamide adenine dinucleotide - reduced <-> (S)-3-Hydroxyoctadecanoyl-CoA + Nicotinamide adenine dinucleotide  (cytosol)
   Genes: CMLODL_00013 or CMLODL_03542

56. 3-hydroxyacyl-CoA dehydrogenase (3-oxooctadecanoyl-CoA), EC 1.1.1.35
   (S)-3-Hydroxyoctadecanoyl-CoA + Nicotinamide adenine dinucleotide -> 3-Oxooctadecanoyl-CoA + H+ + Nicotinamide adenine dinucleotide - reduced  (cytosol)
   Genes: CMLODL_00013 or CMLODL_04174